One subsystem of AGORA2 Escherichia coli KTE230, a genome-scale metabolic model of Escherichia coli KTE230, version 2.01: 573 reactions and 114 genes.

- ATP + H2O => ADP + H+ + phosphate in the cytosol. Demand for ATP, Cytosolic, no gene assigned. MetaNetX MNXR892.
- => DNA replication in the cytosol. DNA replication, encoded by unknown gene and A17Y_RS17010 and unknown gene and (WP_001281253.1 or A17Y_RS11210) and A17Y_RS02100 and (A17Y_RS02630 or WP_000059111.1) and unknown genes and A17Y_RS20035 and (WP_001304419.1 or A17Y_RS15895) and A17Y_RS06575 and A17Y_RS06660 and (WP_000761774.1 or A17Y_RS06380 or WP_000918851.1 or WP_001244105.1 or A17Y_RS20915) and A17Y_RS02635 and unknown gene and A17Y_RS19390 and A17Y_RS01435 and A17Y_RS00660 and A17Y_RS21570 and A17Y_RS10190 and unknown gene and (A17Y_RS02645 or WP_001298010.1).
- => Protein biosynthesis in the cytosol. Protein biosynthesis, encoded by A17Y_RS05945 and A17Y_RS05255 and A17Y_RS23340 and A17Y_RS17060 and A17Y_RS05205 and A17Y_RS21550 and A17Y_RS13410 and A17Y_RS18240 and A17Y_RS03605 and A17Y_RS04915 and A17Y_RS05280 and A17Y_RS14170 and A17Y_RS05245 and A17Y_RS22380 and A17Y_RS09330 and A17Y_RS01145 and A17Y_RS05305 and A17Y_RS05275 and A17Y_RS05300 and A17Y_RS05665 and A17Y_RS06385 and A17Y_RS05840 and A17Y_RS03610 and A17Y_RS05235 and A17Y_RS05220 and A17Y_RS05210 and A17Y_RS14160 and (A17Y_RS05315 or A17Y_RS20815) and A17Y_RS05240 and A17Y_RS05265 and A17Y_RS05270 and A17Y_RS05260 and A17Y_RS05845 and A17Y_RS10240 and A17Y_RS14155 and A17Y_RS05325 and A17Y_RS05230 and A17Y_RS05250 and (A17Y_RS08115 or A17Y_RS00270) and A17Y_RS05320 and A17Y_RS21645 and A17Y_RS05295 and A17Y_RS05105 and unknown gene and A17Y_RS05330 and A17Y_RS05290 and A17Y_RS14150 and A17Y_RS05225 and A17Y_RS05215 and A17Y_RS23350 and A17Y_RS03975 and A17Y_RS05285 and A17Y_RS03970 and A17Y_RS09085 and unknown gene and A17Y_RS22390 and A17Y_RS19780 and A17Y_RS18080 and A17Y_RS14165 and A17Y_RS19380 and (A17Y_RS01430 or A17Y_RS20810) and A17Y_RS02625 and A17Y_RS05100 and A17Y_RS13460 and unknown gene and A17Y_RS09765 and A17Y_RS11775 and A17Y_RS01150 and (WP_000004425.1 or A17Y_RS05375) and A17Y_RS23060 and A17Y_RS05660 and A17Y_RS14550 and unknown gene and A17Y_RS05340 and A17Y_RS23335 and A17Y_RS09345 and A17Y_RS01140.
- => RNA transcription in the cytosol. RNA transcription, encoded by (A17Y_RS06375 or WP_000437380.1) and A17Y_RS01135 and (A17Y_RS02620 or WP_000239730.1) and (A17Y_RS05925 or WP_001031057.1) and A17Y_RS05335 and A17Y_RS10545 and A17Y_RS06430 and A17Y_RS09340 and unknown genes and A17Y_RS01130 and unknown gene and A17Y_RS09530.
Boundary reactions, cytosol, leaves the system: 4-Hydroxy-benzyl alcohol; 5-deoxyribose; 5-Methylthio-D-ribose; S-Adenosyl-4-methylthio-2-oxobutanoate; glycolaldehyde; Hydroquinone; Sodium; Biotin; 5-Deoxyadenosine; glycine betaine; KDO(2)-lipid IV(A) with laurate; teichuronic acid (GlcA + GalNac, 45 repeating unit); [ThiS protein].
Boundary reactions, cytosol, both ways: 4,5-dihydroxy-2,3-pentanedione; Produced biomass; 5,6-Dimethylbenzimidazole; Sulfur; Thiocarboxy-[ThiS protein].
Boundary reactions, extracellular space, both ways: 1,5-Diaminopentane; 1-hydroxy S-ibuprofen; 1-hydroxy S-ibuprofen-glucuronide; 1-OH-midazolam-glucuronide; 1-OH-midazolam; 2-Dehydro-3-deoxy-D-gluconate; 2-Demethylmenaquinone 8; 2-hydroxy-atorvastatin-acid / ortho-hydroxy-atorvastatin acid; 2-hydroxy-atorvastatin-acyl-glucuronide; 2-hydroxy-atorvastatin-lactone / ortho-hydroxy-atorvastatin lactone; 2-hydroxy-atorvastatin-lactone-glucuronide; 2-hydroxy-S-ibuprofen; 2-hydroxy S-ibuprofen-glucuronide; 2-Hydroxyphenylacetate; 2-Oxobutanoate; 2-Hydroxycarbamazepine; 2-Hydroxy Carbamazepine Glucuronide; 2-Hydroxymetronidazole; 2-Hydroxymetronidazole Glucuronide; 3-hydroxy S-ibuprofen; 3-hydroxy S-ibuprofen-glucuronide; 3-methoxy-acetaminophen; 3-Hydroxycarbamazepine; 3-Hydroxy Carbamazepine Glucuronide; 3-Hydroxydesloratadine; 3-Hydroxydesloratadine Glucuronide; 3-Hydroxy N-Desethylamiodarone (3-Hydroxy_MDEA) (M8); 3-Hydroxy N-Desethylamiodarone Glucuronide (3-Hydroxy_MDEA_Glc) (M15); 3-Hydroxymorphinan; 3-Hydroxymorphinan O-Glucuronide; 4-Aminobutanoate; 4-Aminobenzoate; 4-Dehydroxytempol; 4-Dehydroxytempol 1-O-Glucuronide; 4-OH-midazolam-glucuronide; 4-Hydroxydiclofenac; 4-Hydroxydiclofenac Glucuronide; 4-Hydroxybenzyl Ketoprofen; 4-Hydroxybenzyl Ketoprofen Glucuronide; 4-Hydroxy Levamisole (M1); 4-Hydroxy Levamisole Glucuronide; 4-Hydroxymethamphetamine; 4-Hydroxymethamphetamine Glucuronide; 4-Hydroxypropanolol; 4-Hydroxypropranolol Glucuronide; 4-Hydroxytriazolam; 4-Hydroxy Triazolam Glucuronide; 4-Hydroxyvoriconazole; 4-Hydroxyvoriconazole Glucuronide; 4-OH-midazolam; 5-Aminosalicylic Acid (Mesalamine); 5-Fluorouracil; 5-Methyltetrahydrofolate; 5-Hydroxy-Sulfapyridine; 5-Hydroxy-Sulfapyridine-O-Glucuronide; 5-hydroxy-fluvastatin; 5-hydroxy-fluvastatin-glucuronide; 6-beta-OH-gliclazide; 6-beta-OH-gliclazide-glucuronide; 6-hydroxy-fluvastatin; 6-hydroxy-fluvastatin-glucuronide; 7-beta-OH-gliclazide; 7-beta-OH-gliclazide-glucuronide; 7-Dehydrochenodeoxycholate; 3alpha,12alpha-Dihydroxy-7-oxo-5beta-cholanate; 7-hydroxy-Efavirenz; 7-hydroxy-Efavirenz Glucuronide; 8,14-Dihydroxyefavirenz; 8,14-Dihydroxyefavirenz Glucuronide; 8-hydroxy-Efavirenz; 8-hydroxy-Efavirenz Glucuronide; chenodeoxycholate; L-cysteate(1-); N-Hydroxylated Phenacetin; N-Hydroxylated Phenacetin Glucuronide; R-6-Hydroxywarfarin; R-6-Hydroxywarfarin Glucuronate; R-7-Hydroxywarfarin; R-7-Hydroxy Warfarin Glucuronate; R-8-Hydroxywarfarin; R-8-Hydroxywarfarin Glucuronate; S-4-Hydroxywarfarin; S-4-Hydroxywarfarin Glucuronate; S-6-Hydroxywarfarin; S-6-Hydroxywarfarin Glucuronate; Acetate; N-Acetyl-5-Aminosalicylic Acid; Acetyl 4-Aminobenzoylglycine; Acetyl 4-Aminobenzoylglycine Glucuronide; Acetoacetate; Acetaldehyde; N-acetyl-D-glucosamine; N-Acetylisoniazid; acetaminophen/ paracetamol; Acetaminophen Glucuronide; Acetaminophen glucuronide; Adenosine; Adenosylcobalamin; 2-Oxoglutarate; D-alanine; L-alanine; L-alanyl-L-aspartate; L-alanyl-L-glutamine; L-alanyl-L-glutamate; L-alanylglycine; L-alanyl-L-histidine; L-alanyl-L-leucine; L-alanyl-L-threonine; Allantoin; 4-Hydroxyalprazolam; 4-Hydroxyalprazolam Glucuronide; Alpha-Hydroxyalprazolam; Alpha-Hydroxyalprazolam Glucuronide; Desmethylalfentanil (AM14); Desmethylalfentanil Glucuronide (AM14 Glucuronide); AM1c (cyclosporine); AM1c-glucuronide (cyclosporine); N-(4-Hydroxyphenyl)Propanamide (AM5); N-(4-Hydroxyphenyl)Propanamide Glucuronide (AM5 Glucuronide); Desmethylnoralfentanil (AM6); Desmethylnoralfentanil Glucuronide (AM6 Glucuronide); Amiodarone; Carboxylamiodarone (M12); Carboxylamiodarone Glucuronide (M19); Amiodarone Glucuronide (M16); 4-Aminobenzoylglycine; 4-Aminobenzoylglycine Glucuronide; Oxidation Product Of M3 M6; Amantadine M6 Glucuronide; L-arabinose; Arbutin; L-arginine; L-asparagine; L-aspartate; atorvastatin-acid; atorvastatin-acyl-glucuronide / G2; atorvastatin-ether-glucuronide -G1; atorvastatin-lactone; atorvastatin-lactone-ether-glucuronide / G3; (Bis-(P-Hydroxyphenyl)-Pyridyl-2-Methane; Bis-(P-Hydroxy-Phenyl)-Pyridyl-2-Methane Glucuronide; BILR 355; BILR M10; BILR M12; BILR M14; BILR M15; BILR M16; BILR M7; Bosentan; Bosentan Glucuronide.
Boundary reactions, extracellular space, both ways: Biotin; Butyrate; butanesulfonate; benzoate; Benzoic Acid Glucuronide; Benzamide; calcium(2+); S-carboxy ibuprofen; S-carboxy ibuprofen glucuronide; Cob(I)alamin; Cob(II)alamin; Carbamazepine; Carbamazepine Glucuronide; Cadmium; CD6168; CD6168 Glucuronide; cellobiose; L-cysteinylglycine; Chloramphenicol; Chloramphenicol 3-Glucuronide; Choline; Cholate; Citrate; Chloride; Celecoxib; Carboxycelecoxib; Carboxycelecoxib Glucuronide; Celecoxib Glucuronide; Clopidogrel Carboxylic Acid; Clopidogrel Acyl-Beta-D-Glucuronide; Carbon dioxide; Co2+; L-Carnitine; cerivastatin-M1; cerivastatin-M23; cytosine; crotonobetaine; Cu2+; cerivastatin-M1-glucuronide; cerivastatin-M23-glucuronide; Cytidine; Deaminated Amiodarone (M5); Deaminated Amiodarone Glucuronide (M14); 2-deoxyadenosine; Diclofenac; Diclofenac Acyl Glucuronide; deoxycholic acid; Deoxycytidine; Di-N-Desethylamiodarone (DDEA); Di-N-Desethylamiodarone Glucuronide Conjugate (DDEA_Glc); Desmethylastemizole; Desmethylastemozole Glucuronide; Gemcitabine; 2,2-Difluorodeoxyuridine; glycochenodeoxycholate; Deoxyguanosine; 5,6-Dihydro-5-fluorouracil; Digoxin; Digoxin 16-Glucuronide; Deoxyinosine; Deleobuvir; Deleobuvir Glucuronide; Dimethylamine; Dimethyl sulfide; Dimethyl sulfoxide; 5-O-Desmethyl Donepezil; 6-O-Desmethyldonepezil; Donepezil Metabolite M11; Donepezil Metabolite M12; Donepezil Metabolite M13; Donepezil Metabolite M14; Donepezil Metabolite M9; Etravarine Dihydroxylated (M4, M5, M6); Etravarine Dihydroxylated Glucuronide; Dihydroxyvoriconazole; Dihydroxyvoriconazole Glucuronide; 2-deoxy-D-ribose; Deoxyuridine; Dextrorphan; Dextrorphan O-Glucuronide; Efavirenz; Efavirenz Glucuronide; Eltrombopag; Eltrombopag Glucuronide (M2); Eltrombopag M3 (Glucuronide Conjugate); Eltrombopag M4 (Glucuronide Conjugate); Estradiol c; 17beta-estradiol 3-glucosiduronic acid; Estriol c; 16-Glucuronide-estriol; Estrone cytosol; estrone 3-glucosiduronic acid; Ethanolamine; ethanesulfonate; Ethanol; Ezetimibe; Ezetimibe Glucuronide; formaldehyde; 5-Fluorocytosine; Fe2+; Fe3+; Ferrichrome; Folate; Formate; D-Fructose; D-Fructuronate; L-Fucose 1-phosphate; Fumarate; fluvastatin; fluvstatin-glucuronide; des-isopropyl-dihydro-fluvastatin-tetranor; des-isopropyl-dihydro-fluvastatin-tetranor-glucuronide; D-Glucose 6-phosphate; D-Galactose; D-Galactarate; D-Galactonate; galactitol; D-Galacturonate; D-Glucosamine; gamma-butyrobetaine; glycocholate; glucuronide-conjugate of 3-methoxy-acetaminophen; D-glucose; D-gluconate; D-glucarate(2-); D-glucuronate; L-glutamine; Galantamine; Galantamine Glucuronide; L-glutamate; Glycine; Glycyl-L-asparagine; Glycyl-L-aspartate; glycine betaine; Glycerol; Glycerol 3-phosphate; glycolate; Gly-Cys; Glycyl-L-glutamine; Glycyl-L-glutamate; Glycylleucine; Glycyl-L-methionine; Glycylphenylalanine; Glycylproline; Glycyl-L-tyrosine; Gemfibrozil; Gemfibrozil 1-O-Beta-Glucuronide; Gemfibrozil M1 (4-Ring Hydroxylated Metabolite); Gemfibrozil M2 (Benzyl Alcohol Metabolite); Gemfibrozil M3 (Benzoic Acid Metabolite).
Boundary reactions, extracellular space, both ways: M3 Glucuronide; M2 Glucuronide; M1 Glucuronide; Guanosine; glucuronide-thiomethyl-acetaminophen conjugate; proton; Hydrogen; Water; Hexadecanoate (n-C16:0); hexanesulfonate; Hg2+; L-histidine; Hesperetin; Hesperetin 3,7-Diglucuronide; Hesperetin 3-O-Glucuronide (Aglycone Of Hesperidin); Hesperetin 3-O-Sulfate; Hesperetin 3-O-Glucuronide 7-Sulfate; Hesperetin 7-O-Glucuronide (Aglycone Of Hesperidin); Hesperetin 7-O-Sulfate; Hesperetin 7-O-Glucuronide 3-Sulfate; Hypoxanthine; ibuprofen-S; ibuprofen acyl glucuronide; L-Idonate; L-isoleucine; Indomethacin; Indomethacin Glucuronide; indole-3-acetate; Indole; Inosine; Indinavir; Indanyl Glucuronide M1; Isethionic acid; Isoniazid; Isosorbide 5-Mononitrate; Isosorbide 5-Mononitrate 2-Beta-D-Glucuronide; potassium; Ketoprofen (2-(3-Benzoylphenyl)Propionic Acid); Ketoprofen Glucuronide; D-lactate; L-lactate; Lactulose; Lactose; L-leucine; Losartan-E3174/ losartan-M6; Losartan; Losartan-N1-glucuronide; Losartan-M4 (glucuronide derivative); Losartan-N2-glucuronide / Losartan-M7; L-lysine; L-malate; Maltose; Maltohexaose; maltotriose; D-Mannose; D-Mannose 6-phosphate; mannotriose (beta-1,4); Midazolam; Midazolam Glucuronide; Midazolam-Glucuronide; methanol; D-Methionine; L-methionine; L-methionyl-L-alanine; L-methionine-R-sulfoxide; L-Methionine Sulfoxide; magnesium; Misonidazole; Misonidazole Glucuronide; Mn2+; D-Mannitol; 3-(n-Morpholino)Propanesulfonic Acid; Menaquinone 7; Menaquinone 8; Morphine; Morphine 3-Glucuronide; Morphine 6-Glucuronide; methanesulfonate; Metronidazole; Metronidazole Beta-D-Glucuronide; Sodium; Nicotinate; Nicotinamide; Ammonium; NMN; Nitrite; Nitrate; Nisoldipine (M5); Nisoldipine (M5) Glucuronide; Norverapamil; Norverapamil Glucuronide; O2; octadecanoate (n-C18:0); O-Desmethylepigalantamine; O-Desmethylepigalantamine Glucuronide; O-Desmethylgalantamine; O-Desmethylgalantamine Glucuronide; Etravarine Monohydroxylated (M1, M2, M3); Etravarine Monohydroxylated Glucuronide (M7); P-Hydroxyphenobarbital; Phenobarbital O-Glucuronide; Ornithine; oxalate(2-); phenylacetate; Lead; p-Cresol; L-phenylalanine; Protoheme; p-hydroxyphenylpropionic acid; 3-(3-Hydroxyphenyl)Propionate Glucuronide; Phenacetin Glucuronide; hydrogenphosphate; Pimelate; (R)-Pantothenate; Propionate; Diphosphate; Phenylpropanoate; L-proline; Probenecid; Probenecid Acyl Beta-D-Glucuronide; Prontosil; Prontosil Glucuronide; Propranolol; Propranolol Glucuronide; Paroxetine Mi; Paroxetine Mii; Paroxetine Mii Glucuronide; Paroxetine Mi Glucuronide; Putrescine; pitavastatin; pitavastatin-glucuronide; pravastatin; pravastatin glucuronide; Pyridoxamine; Pyridoxal; Pyridoxine; R406; Lactam N-Glucuronide Of R406; R529; Glucuronide R529; R788 (Fostamatinib); Regorafenib; regorafenib-N-ß-glucuronide; Repaglinide; Repaglinide Acyl-Beta-D-Glucuronide; D-ribose; Riboflavin; L-Rhamnose; SKF 104557 (N-Despropyl Ropinirole); SKF 104557 Carbamyl Glucuronide.
Boundary reactions, extracellular space, both ways: SKF 96990; SKF 96990 Glucuronide; Hydroxy Ropinirole; SKF 89124 Glucuronide; rosuvastatin; rosuvastatin-glucuronide; Salicin; Sb-611855 (Intermediate Of M3); Sb_Y (Intermediate Of M4); D-glucitol; SCH 488128; SCH 57871; SCH 57871 Glucuronide; selenate; selenite; D-serine; L-serine; Nw 1689 (N-Dealkylated Safinamide); Nw 1689 Acyl Glucuronide; Sulfathiazole; Sulfathiazole Glucuronide; Siroheme; simvastatin-acyl-glucuronide; 2-Sulfamoylacetylphenol; 2-Sulfamoylacetylphenol Glucuronide; simvastatin dihydroxy acid form; SN-38; SN38 glucuronide; sulfate; Spermidine; Sulfinpyrazone; Sulfinpyrazone Glucuronide; Sulfinpyrazone Sulfone; Sulfinpyrazone Sulfone Glucuronide; Sitagliptin; Sitagliptin M3 (Ether Glucuronide Conjugate Of A Hydroxylated Derivative); Sitagliptin M4 (N-Carbomyl Glucuronide Conjugate); Stachyose; Succinate; Sucrose; sulfoacetate; D-Tagaturonate; N-(2-Methyl-3-Chlorophenyl)-Anthranilic Acid; Taurine; taurocholate; taurochenodeoxycholate; Taurodeoxycholic acid; Troglitazone; Troglitazone Glucuronide; 5,6,7,8-Tetrahydrofolate; Thiamin; L-threonine; thiomethyl-sulphoxide-conjugate-acetaminophen; Thymidine; Tolfenamic Acid; Tolfenamic Acid 1A; Tolfenamic Acid 1B; Tolfenamic Acid 1X; Tolfenamic Acid 2; Tolfenamic Acid 2A; Tolfenamic Acid 3; Tolfenamic Acid 4; N-(2-Hydroxymethyl-3-Chlorophenyl)-Anthranilic Acid; N-(2-Hydroxymethyl-3-Chloro-4-Hydroxyphenyl)-Anthranilic Acid; N-(2-Formyl-3-Chlorophenyl) Anthranilic Acid; N-(2-Methyl-3- Chloro-4-Hydroxyphenyl)-Anthranilic Acid; Tolfenamic Acid M4A; N-(2-Methyl-3-Chloro-5-Hydroxyphenyl)-Anthranilic Acid; Tolfenamic Acid M5A; Tolfenamic Acid M5B; N-(2-Carboxy-3-Chlorophenyl)-Anthranilic Acid; N-(2-Methyl-3-Chloro-4-Metoxyphenyl)-Anthranilic Acid; Telmisartan; Telmisartan Glucuronide; trimethylamine; thiomethyl-conjugate-acetaminophen; Trimethylamine N-oxide; Tolcapone; Tolcapone N-Acetyl Amino Metabolite; Tolcapone N-Acetyl Amino Glucuronide; Tolcapone Amine Derivative; Tolcapone Amine Glucuronide; Tolcapone 3-Beta-D-Glucuronide; Tempol 1-O-Glucuronide And 4-O-Glucoside; Tempol 4-O-Glucoside; Tempol 4-O-Glucuronide; Tempol Hydroxylamine; Trehalose; L-tryptophan; thiomethyl-sulphoxide-acetaminophen-glucuronide; thiosulfate(2-); tetradecanoate (n-C14:0); L-tyrosine; uracil; Urea; Uridine; L-valine; Xanthine; xanthosine; aldehydo-D-xylose; Zinc.

Subsystem: Exchange/demand reaction